# Biosynthesis of cofactors - Desulfurobacterium thermolithotrophum
KEGG pathway dte01240
Organism: Desulfurobacterium thermolithotrophum (Prokaryotes > Bacteria > Aquificota > Desulfurobacterium)
Genes are placed on KEGG's reference pathway by orthology. The organism may not use every step.
Only part of this genome's gene assignments is listed here.
Class: Pathway map

Pyrimidine ribonucleotide biosynthesis, UMP => UDP/UTP,CDP/CTP (module M00052, complete in this genome):
Step 1: UMP <=> UDP. ATP + UMP <=> ADP + UDP (R00158, EC 2.7.4.22). Catalysed by uridylate kinase: Dester_1425.
Step 2: UDP <=> UTP. ATP + UDP <=> ADP + UTP (R00156, EC 2.7.4.6). Catalysed by nucleoside-diphosphate kinase: Dester_1089.
Step 3: UTP => CTP. ATP + UTP + Ammonia <=> ADP + Orthophosphate + CTP (R00571, EC 6.3.4.2). Catalysed by CTP synthase: Dester_0722. Alternatively: ATP + UTP + L-Glutamine + H2O <=> ADP + Orthophosphate + CTP + L-Glutamate (R00573, EC 6.3.4.2). Catalysed by CTP synthase: Dester_0722.
Step 4: CTP <=> CDP. ATP + CDP <=> ADP + CTP (R00570, EC 2.7.4.6). Catalysed by nucleoside-diphosphate kinase: Dester_1089.

NAD biosynthesis, aspartate => quinolinate => NAD (module M00115, complete in this genome):
Step 1: L-Aspartate => Iminoaspartate. L-Aspartate + Oxygen <=> Iminoaspartate + Hydrogen peroxide (R00481, EC 1.4.3.16). Catalysed by L-aspartate oxidase: Dester_0327.
Step 2: Iminoaspartate => Quinolinate. Quinolinate + 2 H2O + Orthophosphate <=> Iminoaspartate + Glycerone phosphate (R04292, EC 2.5.1.72). Catalysed by quinolinate synthase: Dester_0067.
Step 3: Quinolinate => Nicotinate D-ribonucleotide. Nicotinate D-ribonucleotide + Diphosphate + CO2 <=> Quinolinate + 5-Phospho-alpha-D-ribose 1-diphosphate (R03348, EC 2.4.2.19). Catalysed by nicotinate-nucleotide pyrophosphorylase (carboxylating): Dester_1111.
Step 4: Nicotinate D-ribonucleotide => Deamino-NAD+. ATP + Nicotinate D-ribonucleotide <=> Diphosphate + Deamino-NAD+ (R03005, EC 2.7.7.18). Catalysed by nicotinate-nucleotide adenylyltransferase: Dester_0124.
Step 5: Deamino-NAD+ => NAD+. ATP + Deamino-NAD+ + Ammonia <=> AMP + Diphosphate + NAD+ (R00189, EC 6.3.1.5). Catalysed by NAD+ synthase: Dester_0664.

Pantothenate biosynthesis, valine/L-aspartate => pantothenate (module M00119, complete in this genome):
Step 1: L-Valine <=> 3-Methyl-2-oxobutanoic acid. L-Valine + 2-Oxoglutarate <=> 3-Methyl-2-oxobutanoic acid + L-Glutamate (R01214, EC 2.6.1.42). Catalysed by branched-chain amino acid aminotransferase: Dester_0714, Dester_1304.
Step 2: 3-Methyl-2-oxobutanoic acid => 2-Dehydropantoate. 5,10-Methylenetetrahydrofolate + 3-Methyl-2-oxobutanoic acid + H2O <=> Tetrahydrofolate + 2-Dehydropantoate (R01226, EC 2.1.2.11). Catalysed by 3-methyl-2-oxobutanoate hydroxymethyltransferase: Dester_0331.
Step 3: 2-Dehydropantoate => (R)-Pantoate. (R)-Pantoate + NADP+ <=> 2-Dehydropantoate + NADPH + H+ (R02472, EC 1.1.1.169). Catalysed by 2-dehydropantoate 2-reductase: Dester_0793.
Step 4: New starting compound: L-Aspartate => beta-Alanine. L-Aspartate <=> beta-Alanine + CO2 (R00489, EC 4.1.1.11). Catalysed by aspartate 1-decarboxylase: Dester_1204.
Step 5: (R)-Pantoate + beta-Alanine => Pantothenate. ATP + (R)-Pantoate + beta-Alanine <=> AMP + Diphosphate + Pantothenate (R02473, EC 6.3.2.1). Catalysed by pantoate--beta-alanine ligase: Dester_1271.

Coenzyme A biosynthesis, pantothenate => CoA (module M00120, complete in this genome):
Step 1: Pantothenate => D-4'-Phosphopantothenate. ATP + Pantothenate <=> ADP + D-4'-Phosphopantothenate (R03018, EC 2.7.1.33). Catalysed by type III pantothenate kinase: Dester_0948.
Step 2: D-4'-Phosphopantothenate => (R)-4'-Phosphopantothenoyl-L-cysteine. CTP + D-4'-Phosphopantothenate + L-Cysteine <=> CMP + Diphosphate + (R)-4'-Phosphopantothenoyl-L-cysteine (R04231, EC 6.3.2.5). Catalysed by phosphopantothenoylcysteine decarboxylase / phosphopantothenate---cysteine ligase: Dester_0404.
Step 3: (R)-4'-Phosphopantothenoyl-L-cysteine => Pantetheine 4'-phosphate. (R)-4'-Phosphopantothenoyl-L-cysteine <=> Pantetheine 4'-phosphate + CO2 (R03269, EC 4.1.1.36). Catalysed by phosphopantothenoylcysteine decarboxylase / phosphopantothenate---cysteine ligase: Dester_0404.
Step 4: Pantetheine 4'-phosphate => Dephospho-CoA. ATP + Pantetheine 4'-phosphate <=> Diphosphate + Dephospho-CoA (R03035, EC 2.7.7.3). Catalysed by pantetheine-phosphate adenylyltransferase: Dester_0749.
Step 5: Dephospho-CoA => CoA. ATP + Dephospho-CoA <=> ADP + CoA (R00130, EC 2.7.1.24). Catalysed by dephospho-CoA kinase: Dester_0432.

Biotin biosynthesis, pimeloyl-ACP/CoA => biotin (module M00123, complete in this genome):
Step 1: Pimeloyl-[acyl-carrier protein] => 8-Amino-7-oxononanoate. Pimeloyl-[acyl-carrier protein] + L-Alanine <=> 8-Amino-7-oxononanoate + Acyl-carrier protein + CO2 (R10124, EC 2.3.1.47). Catalysed by 8-amino-7-oxononanoate synthase: Dester_0518.
Step 2: New starting compound: Pimeloyl-CoA => 8-Amino-7-oxononanoate. Pimeloyl-CoA + L-Alanine <=> 8-Amino-7-oxononanoate + CoA + CO2 (R03210, EC 2.3.1.47). Catalysed by 8-amino-7-oxononanoate synthase: Dester_0518.
Step 3: 8-Amino-7-oxononanoate => 7,8-Diaminononanoate. S-Adenosyl-L-methionine + 8-Amino-7-oxononanoate <=> S-Adenosyl-4-methylthio-2-oxobutanoate + 7,8-Diaminononanoate (R03231, EC 2.6.1.62). Catalysed by adenosylmethionine---8-amino-7-oxononanoate aminotransferase: Dester_0971.
Step 4: 7,8-Diaminononanoate => Dethiobiotin. ATP + 7,8-Diaminononanoate + CO2 <=> ADP + Orthophosphate + Dethiobiotin (R03182, EC 6.3.3.3). Catalysed by dethiobiotin synthetase: Dester_1299.
Step 5: Dethiobiotin => Biotin. Dethiobiotin + Sulfur donor + 2 S-Adenosyl-L-methionine + 2 e- + 2 H+ <=> Biotin + 2 L-Methionine + 2 5'-Deoxyadenosine (R01078, EC 2.8.1.6). Catalysed by biotin synthase: Dester_0146, Dester_1067, Dester_1506.

Thiamine biosynthesis, archaea, AIR (+ NAD+) => TMP/TPP (module M00896, complete in this genome):
Step 1: Glycine + NAD+ => ADP-5-ethyl-4-methylthiazole-2-carboxylate. NAD+ + Glycine + Hydrogen sulfide <=> Nicotinamide + ADP-5-ethyl-4-methylthiazole-2-carboxylate + 3 H2O (R12026, EC 2.4.2.59). Catalysed by sulfide-dependent adenosine diphosphate thiazole synthase: Dester_1473.
Step 2: ADP-5-ethyl-4-methylthiazole-2-carboxylate => 2-(2-Carboxy-4-methylthiazol-5-yl)ethyl phosphate. Reaction R10711.
Step 3: New starting compound: Aminoimidazole ribotide => 4-Amino-2-methyl-5-(phosphooxymethyl)pyrimidine. Aminoimidazole ribotide + S-Adenosyl-L-methionine <=> 4-Amino-2-methyl-5-(phosphooxymethyl)pyrimidine + 5'-Deoxyadenosine + L-Methionine + Formate + CO (R03472, EC 4.1.99.17). Catalysed by phosphomethylpyrimidine synthase: Dester_1474.
Step 4: 4-Amino-2-methyl-5-(phosphooxymethyl)pyrimidine => 4-Amino-5-hydroxymethyl-2-methylpyrimidine diphosphate. ATP + 4-Amino-2-methyl-5-(phosphooxymethyl)pyrimidine <=> ADP + 4-Amino-5-hydroxymethyl-2-methylpyrimidine diphosphate (R04509, EC 2.7.4.7). Catalysed by hydroxymethylpyrimidine/phosphomethylpyrimidine kinase: Dester_1048.
Step 5: 4-Amino-5-hydroxymethyl-2-methylpyrimidine diphosphate + 2-(2-Carboxy-4-methylthiazol-5-yl)ethyl phosphate => Thiamin monophosphate. 4-Amino-5-hydroxymethyl-2-methylpyrimidine diphosphate + 2-(2-Carboxy-4-methylthiazol-5-yl)ethyl phosphate <=> Thiamin monophosphate + Diphosphate + CO2 (R10712, EC 2.5.1.3). Catalysed by thiamine-phosphate pyrophosphorylase: Dester_0510.
Step 6: Thiamin monophosphate => Thiamin diphosphate. ATP + Thiamin monophosphate <=> ADP + Thiamin diphosphate (R00617, EC 2.7.4.16). Catalysed by thiamine-monophosphate kinase: Dester_0292.

Adenine ribonucleotide biosynthesis, IMP => ADP,ATP (module M00049, complete in this genome):
Step 1: IMP => N6-(1,2-Dicarboxyethyl)-AMP. GTP + IMP + L-Aspartate <=> GDP + Orthophosphate + N6-(1,2-Dicarboxyethyl)-AMP (R01135, EC 6.3.4.4). Catalysed by adenylosuccinate synthase: Dester_0020.
Step 2: N6-(1,2-Dicarboxyethyl)-AMP => AMP. N6-(1,2-Dicarboxyethyl)-AMP <=> Fumarate + AMP (R01083, EC 4.3.2.2). Catalysed by adenylosuccinate lyase: Dester_0916.
Step 3: AMP => ADP. ATP + AMP <=> 2 ADP (R00127, EC 2.7.4.3). Catalysed by adenylate kinase: Dester_0215; adenylate kinase: Dester_0118.
Step 4: ADP => ATP. ATP + NDP <=> ADP + Nucleoside triphosphate (R00331, EC 2.7.4.6). Catalysed by nucleoside-diphosphate kinase: Dester_1089.

Heme biosynthesis, plants and bacteria, glutamate => heme (module M00121, partly present):
Step 1: L-Glutamate => L-Glutamyl-tRNA(Glu). tRNA(Glu) + L-Glutamate + ATP <=> L-Glutamyl-tRNA(Glu) + Diphosphate + AMP (R05578, EC 6.1.1.24). Catalysed by nondiscriminating glutamyl-tRNA synthetase: Dester_0904.
Step 2: L-Glutamyl-tRNA(Glu) => (S)-4-Amino-5-oxopentanoate. L-Glutamyl-tRNA(Glu) + NADPH + H+ <=> (S)-4-Amino-5-oxopentanoate + tRNA(Glu) + NADP+ (R04109, EC 1.2.1.70). Catalysed by glutamyl-tRNA reductase: Dester_0554.
Step 3: (S)-4-Amino-5-oxopentanoate => 5-Aminolevulinate. 5-Aminolevulinate <=> (S)-4-Amino-5-oxopentanoate (R02272, EC 5.4.3.8). Catalysed by glutamate-1-semialdehyde 2,1-aminomutase: Dester_1412.
Step 4: 5-Aminolevulinate => Porphobilinogen. 2 5-Aminolevulinate <=> Porphobilinogen + 2 H2O (R00036, EC 4.2.1.24). Catalysed by porphobilinogen synthase: Dester_0551.
Step 5: Porphobilinogen => Hydroxymethylbilane. 4 Porphobilinogen + H2O <=> Hydroxymethylbilane + 4 Ammonia (R00084, EC 2.5.1.61). Catalysed by hydroxymethylbilane synthase: Dester_0553.
Step 6: Hydroxymethylbilane => Uroporphyrinogen III. Hydroxymethylbilane <=> Uroporphyrinogen III + H2O (R03165, EC 4.2.1.75). Catalysed by uroporphyrinogen-III synthase: Dester_0552.
Step 7: Uroporphyrinogen III => Coproporphyrinogen III. Uroporphyrinogen III <=> Coproporphyrinogen III + 4 CO2 (R03197, EC 4.1.1.37). Catalysed by uroporphyrinogen decarboxylase: Dester_0273.
Step 8: Coproporphyrinogen III => Protoporphyrinogen IX. Reaction R03220 or R06895.
Step 9: Protoporphyrinogen IX => Protoporphyrin. Protoporphyrinogen IX + 3 Oxygen <=> Protoporphyrin + 3 Hydrogen peroxide (R03222, EC 1.3.3.4). Catalysed by protoporphyrinogen/coproporphyrinogen III oxidase: Dester_0286.
Step 10: Protoporphyrin => Heme. Protoporphyrin + Fe2+ <=> Heme + 2 H+ (R00310, EC 4.98.1.1). Catalysed by protoporphyrin/coproporphyrin ferrochelatase: Dester_0287.

Riboflavin biosynthesis, plants and bacteria, GTP => riboflavin/FMN/FAD (module M00125, partly present):
Step 1: GTP => 2,5-Diamino-6-(5-phospho-D-ribosylamino)pyrimidin-4(3H)-one. GTP + 4 H2O <=> Formate + 2,5-Diamino-6-(5-phospho-D-ribosylamino)pyrimidin-4(3H)-one + 2 Orthophosphate (R00425, EC 3.5.4.25). Catalysed by 3,4-dihydroxy 2-butanone 4-phosphate synthase / GTP cyclohydrolase II: Dester_0009.
Step 2: 2,5-Diamino-6-(5-phospho-D-ribosylamino)pyrimidin-4(3H)-one => 5-Amino-6-(5'-phosphoribosylamino)uracil. 2,5-Diamino-6-(5-phospho-D-ribosylamino)pyrimidin-4(3H)-one + H2O <=> 5-Amino-6-(5'-phosphoribosylamino)uracil + Ammonia (R03459, EC 3.5.4.26). Catalysed by diaminohydroxyphosphoribosylaminopyrimidine deaminase / 5-amino-6-(5-phosphoribosylamino)uracil reductase: Dester_1287.
Step 3: 5-Amino-6-(5'-phosphoribosylamino)uracil => 5-Amino-6-(5'-phospho-D-ribitylamino)uracil. 5-Amino-6-(5'-phospho-D-ribitylamino)uracil + NADP+ <=> 5-Amino-6-(5'-phosphoribosylamino)uracil + NADPH + H+ (R03458, EC 1.1.1.193). Catalysed by diaminohydroxyphosphoribosylaminopyrimidine deaminase / 5-amino-6-(5-phosphoribosylamino)uracil reductase: Dester_1287.
Step 4: 5-Amino-6-(5'-phospho-D-ribitylamino)uracil => 5-Amino-6-(1-D-ribitylamino)uracil. Reaction R07280.
Step 5: New starting compound: D-Ribulose 5-phosphate => L-3,4-Dihydroxybutan-2-one 4-phosphate. D-Ribulose 5-phosphate <=> L-3,4-Dihydroxybutan-2-one 4-phosphate + Formate (R07281, EC 4.1.99.12). Catalysed by 3,4-dihydroxy 2-butanone 4-phosphate synthase / GTP cyclohydrolase II: Dester_0009.
Step 6: 5-Amino-6-(1-D-ribitylamino)uracil + L-3,4-Dihydroxybutan-2-one 4-phosphate => 6,7-Dimethyl-8-(D-ribityl)lumazine. 5-Amino-6-(1-D-ribitylamino)uracil + L-3,4-Dihydroxybutan-2-one 4-phosphate <=> 6,7-Dimethyl-8-(D-ribityl)lumazine + 2 H2O + Orthophosphate (R04457, EC 2.5.1.78). Catalysed by 6,7-dimethyl-8-ribityllumazine synthase: Dester_0880.
Step 7: 6,7-Dimethyl-8-(D-ribityl)lumazine => Riboflavin. 2 6,7-Dimethyl-8-(D-ribityl)lumazine <=> Riboflavin + 5-Amino-6-(1-D-ribitylamino)uracil (R00066, EC 2.5.1.9). Catalysed by riboflavin synthase: Dester_0595.
Step 8: Riboflavin => FMN. ATP + Riboflavin <=> ADP + FMN (R00549, EC 2.7.1.26). Catalysed by riboflavin kinase / FMN adenylyltransferase: Dester_0844.
Step 9: FMN => FAD. ATP + FMN <=> Diphosphate + FAD (R00161, EC 2.7.7.2). Catalysed by riboflavin kinase / FMN adenylyltransferase: Dester_0844.

Pimeloyl-ACP biosynthesis, BioC-BioH pathway, malonyl-ACP => pimeloyl-ACP (module M00572, partly present):
Step 1: Malonyl-[acyl-carrier protein] => Malonyl-[acp] methyl ester. S-Adenosyl-L-methionine + Malonyl-[acyl-carrier protein] <=> S-Adenosyl-L-homocysteine + Malonyl-[acp] methyl ester (R09543, EC 2.1.1.197). Catalysed by malonyl-CoA O-methyltransferase: Dester_1118.
Step 2: Malonyl-[acp] methyl ester => 3-Ketoglutaryl-[acp] methyl ester. Malonyl-[acp] methyl ester + Malonyl-[acyl-carrier protein] <=> 3-Ketoglutaryl-[acp] methyl ester + CO2 + Acyl-carrier protein (R10115, EC 2.3.1.179). Catalysed by 3-oxoacyl-[acyl-carrier-protein] synthase II: Dester_0560.
Step 3: 3-Ketoglutaryl-[acp] methyl ester => 3-Hydroxyglutaryl-[acp] methyl ester. 3-Ketoglutaryl-[acp] methyl ester + NADPH + H+ <=> 3-Hydroxyglutaryl-[acp] methyl ester + NADP+ (R10116, EC 1.1.1.100). Catalysed by 3-oxoacyl-[acyl-carrier protein] reductase: Dester_1016.
Step 4: 3-Hydroxyglutaryl-[acp] methyl ester => Enoylglutaryl-[acp] methyl ester. 3-Hydroxyglutaryl-[acp] methyl ester <=> Enoylglutaryl-[acp] methyl ester + H2O (R10117, EC 4.2.1.59). Catalysed by 3-hydroxyacyl-[acyl-carrier-protein] dehydratase: Dester_0566.
Step 5: Enoylglutaryl-[acp] methyl ester => Glutaryl-[acp] methyl ester. Reaction R10118.
Step 6: Glutaryl-[acp] methyl ester => 3-Ketopimeloyl-[acp] methyl ester. Glutaryl-[acp] methyl ester + Malonyl-[acyl-carrier protein] <=> 3-Ketopimeloyl-[acp] methyl ester + CO2 + Acyl-carrier protein (R10119, EC 2.3.1.179). Catalysed by 3-oxoacyl-[acyl-carrier-protein] synthase II: Dester_0560.
Step 7: 3-Ketopimeloyl-[acp] methyl ester => 3-Hydroxypimeloyl-[acp] methyl ester. 3-Ketopimeloyl-[acp] methyl ester + NADPH + H+ <=> 3-Hydroxypimeloyl-[acp] methyl ester + NADP+ (R10120, EC 1.1.1.100). Catalysed by 3-oxoacyl-[acyl-carrier protein] reductase: Dester_1016.
Step 8: 3-Hydroxypimeloyl-[acp] methyl ester => Enoylpimeloyl-[acp] methyl ester. 3-Hydroxypimeloyl-[acp] methyl ester <=> Enoylpimeloyl-[acp] methyl ester + H2O (R10121, EC 4.2.1.59). Catalysed by 3-hydroxyacyl-[acyl-carrier-protein] dehydratase: Dester_0566.
Step 9: Enoylpimeloyl-[acp] methyl ester => Pimeloyl-[acyl-carrier protein] methyl ester. Reaction R10122.
Step 10: Pimeloyl-[acyl-carrier protein] methyl ester => Pimeloyl-[acyl-carrier protein]. Pimeloyl-[acyl-carrier protein] methyl ester + H2O <=> Pimeloyl-[acyl-carrier protein] + Methanol (R09725, EC 3.1.1.85). Catalysed by pimeloyl-[acyl-carrier protein] methyl ester esterase: Dester_1512.

Heme biosynthesis, bacteria, glutamyl-tRNA => coproporphyrin III => heme (module M00926, partly present):
Step 1: L-Glutamyl-tRNA(Glu) => (S)-4-Amino-5-oxopentanoate. Reaction R04109 (Dester_0554), as in step 2 of module M00121.
Step 2: (S)-4-Amino-5-oxopentanoate => 5-Aminolevulinate. Reaction R02272 (Dester_1412), as in step 3 of module M00121.
Step 3: 5-Aminolevulinate => Porphobilinogen. Reaction R00036 (Dester_0551), as in step 4 of module M00121.
Step 4: Porphobilinogen => Hydroxymethylbilane. Reaction R00084 (Dester_0553), as in step 5 of module M00121.
Step 5: Hydroxymethylbilane => Uroporphyrinogen III. Reaction R03165 (Dester_0552), as in step 6 of module M00121.
Step 6: Uroporphyrinogen III => Coproporphyrinogen III. Reaction R03197 (Dester_0273), as in step 7 of module M00121.
Step 7: Coproporphyrinogen III => Coproporphyrin III. Coproporphyrinogen III + 3 Oxygen <=> Coproporphyrin III + 3 Hydrogen peroxide (R04178, EC 1.3.3.15). Catalysed by protoporphyrinogen/coproporphyrinogen III oxidase: Dester_0286.
Step 8: Coproporphyrin III => Fe-coproporphyrin III. Fe-coproporphyrin III + 2 H+ <=> Coproporphyrin III + Fe2+ (R11329, EC 4.99.1.9). Catalysed by protoporphyrin/coproporphyrin ferrochelatase: Dester_0287.
Step 9: Fe-coproporphyrin III => Heme. Reaction R11522.

De novo pyrimidine biosynthesis, glutamine (+ PRPP) => UMP (module M00051, partly present):
Step 1: L-Glutamine => Carbamoyl phosphate. 2 ATP + L-Glutamine + HCO3- + H2O <=> 2 ADP + Orthophosphate + L-Glutamate + Carbamoyl phosphate (R00575, EC 6.3.5.5). Catalysed by carbamoyl-phosphate synthase large subunit: Dester_0119, Dester_0872; carbamoyl-phosphate synthase small subunit: Dester_1401.
Step 2: Carbamoyl phosphate => N-Carbamoyl-L-aspartate. Carbamoyl phosphate + L-Aspartate <=> Orthophosphate + N-Carbamoyl-L-aspartate (R01397, EC 2.1.3.2). Catalysed by aspartate carbamoyltransferase catalytic subunit: Dester_0707.
Step 3: N-Carbamoyl-L-aspartate => (S)-Dihydroorotate. (S)-Dihydroorotate + H2O <=> N-Carbamoyl-L-aspartate (R01993, EC 3.5.2.3). Catalysed by dihydroorotase: Dester_0705.
Step 4: (S)-Dihydroorotate => Orotate. (S)-Dihydroorotate + NAD+ <=> Orotate + H+ + NADH (R01869, EC 1.3.1.14). Catalysed by dihydroorotate dehydrogenase (NAD+) catalytic subunit: Dester_1492.
Step 5: Orotate + 5-Phospho-alpha-D-ribose 1-diphosphate => Orotidine 5'-phosphate. Orotidine 5'-phosphate + Diphosphate <=> Orotate + 5-Phospho-alpha-D-ribose 1-diphosphate (R01870, EC 2.4.2.10). Catalysed by orotate phosphoribosyltransferase: Dester_1477.
Step 6: Orotidine 5'-phosphate => UMP. Orotidine 5'-phosphate <=> UMP + CO2 (R00965, EC 4.1.1.23). Catalysed by orotidine-5'-phosphate decarboxylase: Dester_0103.

Menaquinone biosynthesis, futalosine pathway (module M00930, partly present):
Step 1: Chorismate => 3-[(1-Carboxyvinyl)oxy]benzoate. Chorismate <=> 3-[(1-Carboxyvinyl)oxy]benzoate + H2O (R10666, EC 4.2.1.151). Catalysed by chorismate dehydratase: Dester_0642.
Step 2: 3-[(1-Carboxyvinyl)oxy]benzoate => 6-Amino-6-deoxyfutalosine. S-Adenosyl-L-methionine + 3-[(1-Carboxyvinyl)oxy]benzoate + H2O <=> 6-Amino-6-deoxyfutalosine + L-Methionine + HCO3- (R10667, EC 2.5.1.120). Catalysed by aminodeoxyfutalosine synthase: Dester_0260, Dester_0261.
Step 3: 6-Amino-6-deoxyfutalosine => Futalosine. 6-Amino-6-deoxyfutalosine + H2O <=> Futalosine + Ammonia (R10695, EC 3.5.4.40). Catalysed by aminodeoxyfutalosine deaminase: Dester_1267.
Step 4: Futalosine => Dehypoxanthine futalosine. Reaction R08587.
Step 5: Dehypoxanthine futalosine => Cyclic dehypoxanthine futalosine. Dehypoxanthine futalosine + S-Adenosyl-L-methionine <=> Cyclic dehypoxanthine futalosine + 5'-Deoxyadenosine + L-Methionine (R08588, EC 1.21.98.1). Catalysed by cyclic dehypoxanthinyl futalosine synthase: Dester_1496.
Step 6: Cyclic dehypoxanthine futalosine => 1,4-Dihydroxy-6-naphthoate. Reaction R08589.

C1-unit interconversion, prokaryotes (module M00140, partly present):
Step 1: Tetrahydrofolate => 5,10-Methylenetetrahydrofolate. 5,10-Methylenetetrahydrofolate + Glycine + H2O <=> Tetrahydrofolate + L-Serine (R00945, EC 2.1.2.1). Catalysed by glycine hydroxymethyltransferase: Dester_0839.
Step 2: 5,10-Methylenetetrahydrofolate <=> 5,10-Methenyltetrahydrofolate. 5,10-Methylenetetrahydrofolate + NADP+ <=> 5,10-Methenyltetrahydrofolate + NADPH (R01220, EC 1.5.1.5). Catalysed by methylenetetrahydrofolate dehydrogenase (NADP+) / methenyltetrahydrofolate cyclohydrolase: Dester_0434.
Step 3: 5,10-Methenyltetrahydrofolate <=> 10-Formyltetrahydrofolate. 5,10-Methenyltetrahydrofolate + H2O <=> 10-Formyltetrahydrofolate + H+ (R01655, EC 3.5.4.9). Catalysed by methylenetetrahydrofolate dehydrogenase (NADP+) / methenyltetrahydrofolate cyclohydrolase: Dester_0434.
Step 4: 10-Formyltetrahydrofolate => Tetrahydrofolate. Reaction R00943.

Further reactions:
  L-Tyrosine => Iminoglycine. L-Tyrosine + S-Adenosyl-L-methionine + Reduced acceptor <=> Iminoglycine + 4-Cresol + 5'-Deoxyadenosine + L-Methionine + Acceptor (R10246, EC 4.1.99.19). Catalysed by 2-iminoacetate synthase: Dester_0144.
  Demethylmenaquinol => Menaquinol. Demethylmenaquinol + S-Adenosyl-L-methionine <=> Menaquinol + S-Adenosyl-L-homocysteine (R09736, EC 2.1.1.163). Catalysed by demethylmenaquinone methyltransferase / 2-methoxy-6-polyprenyl-1,4-benzoquinol methylase: Dester_0459.
  4-Hydroxybenzoate + all-trans-Polyprenyl diphosphate => 4-Hydroxy-3-polyprenylbenzoate. all-trans-Polyprenyl diphosphate + 4-Hydroxybenzoate <=> 4-Hydroxy-3-polyprenylbenzoate + Diphosphate (R05000, EC 2.5.1.39). Catalysed by 4-hydroxybenzoate polyprenyltransferase: Dester_0734.
  4-Hydroxy-3-polyprenylbenzoate => 2-Polyprenylphenol. 2-Polyprenylphenol + CO2 <=> 4-Hydroxy-3-polyprenylbenzoate (R04985, EC 4.1.1.98). Catalysed by 4-hydroxy-3-polyprenylbenzoate decarboxylase: Dester_1419; flavin prenyltransferase: Dester_0317.
  2-Methoxy-6-all-trans-polyprenyl-1,4-benzoquinol => 5-Methoxy-2-methyl-3-(all-trans-polyprenyl)benzene-1,4-diol. S-Adenosyl-L-methionine + 2-Methoxy-6-all-trans-polyprenyl-1,4-benzoquinol <=> S-Adenosyl-L-homocysteine + 5-Methoxy-2-methyl-3-(all-trans-polyprenyl)benzene-1,4-diol (R09737, EC 2.1.1.201). Catalysed by demethylmenaquinone methyltransferase / 2-methoxy-6-polyprenyl-1,4-benzoquinol methylase: Dester_0459.
  Cob(II)yrinate a,c diamide => Adenosyl cobyrinate a,c diamide. 2 ATP + 2 Cob(II)yrinate a,c diamide + [Reduced NADPH---hemoprotein reductase] <=> 2 Triphosphate + 2 Adenosyl cobyrinate a,c diamide + [Oxidized NADPH---hemoprotein reductase] (R12184, EC 2.5.1.17). Catalysed by cob(I)alamin adenosyltransferase: Dester_0300.
  2,5-Diamino-6-(5-phospho-D-ribosylamino)pyrimidin-4(3H)-one => 2,5-Diamino-6-(5-phospho-D-ribitylamino)pyrimidin-4(3H)-one. 2,5-Diamino-6-(5-phospho-D-ribosylamino)pyrimidin-4(3H)-one + NADH + H+ <=> 2,5-Diamino-6-(5-phospho-D-ribitylamino)pyrimidin-4(3H)-one + NAD+ (R09375, EC 1.1.1.302). Catalysed by 2,5-diamino-6-(ribosylamino)-4(3H)-pyrimidinone 5'-phosphate reductase: Dester_0600.
  2,5-Diamino-6-(5-phospho-D-ribosylamino)pyrimidin-4(3H)-one => 2,5-Diamino-6-(5-phospho-D-ribitylamino)pyrimidin-4(3H)-one. 2,5-Diamino-6-(5-phospho-D-ribosylamino)pyrimidin-4(3H)-one + NADPH + H+ <=> 2,5-Diamino-6-(5-phospho-D-ribitylamino)pyrimidin-4(3H)-one + NADP+ (R09376, EC 1.1.1.302). Catalysed by 2,5-diamino-6-(ribosylamino)-4(3H)-pyrimidinone 5'-phosphate reductase: Dester_0600.
  6-(Hydroxymethyl)-7,8-dihydropterin => Dihydropteroate. 6-(Hydroxymethyl)-7,8-dihydropterin + 4-Aminobenzoate <=> Dihydropteroate + H2O (R03066, EC 2.5.1.15). Catalysed by dihydropteroate synthase: Dester_0390.
  6-Hydroxymethyl-7,8-dihydropterin diphosphate => Dihydropteroate. 6-Hydroxymethyl-7,8-dihydropterin diphosphate + 4-Aminobenzoate <=> Diphosphate + Dihydropteroate (R03067, EC 2.5.1.15). Catalysed by dihydropteroate synthase: Dester_0390.
  Dihydropteroate => Dihydrofolate. ATP + Dihydropteroate + L-Glutamate <=> ADP + Orthophosphate + Dihydrofolate (R02237, EC 6.3.2.12, 6.3.2.17). Catalysed by dihydrofolate synthase / folylpolyglutamate synthase: Dester_1349.
  D-Glucose 1-phosphate => UDP-glucose. UTP + D-Glucose 1-phosphate <=> Diphosphate + UDP-glucose (R00289, EC 2.7.7.9). Catalysed by UTP--glucose-1-phosphate uridylyltransferase: Dester_1404.
  UDP-glucose => UDP-glucuronate. UDP-glucose + H2O + 2 NAD+ <=> UDP-glucuronate + 2 NADH + 2 H+ (R00286, EC 1.1.1.22). Catalysed by UDPglucose 6-dehydrogenase: Dester_0598.
  O-Phospho-4-hydroxy-L-threonine => 2-Amino-3-oxo-4-phosphonooxybutyrate. O-Phospho-4-hydroxy-L-threonine + NAD+ <=> 2-Amino-3-oxo-4-phosphonooxybutyrate + NADH + H+ (R05681, EC 1.1.1.262). Catalysed by 4-hydroxythreonine-4-phosphate dehydrogenase: Dester_0008.
  2-Amino-3-oxo-4-phosphonooxybutyrate => 3-Amino-2-oxopropyl phosphate. 2-Amino-3-oxo-4-phosphonooxybutyrate <=> 3-Amino-2-oxopropyl phosphate + CO2 (R07406, EC 1.1.1.262). Catalysed by 4-hydroxythreonine-4-phosphate dehydrogenase: Dester_0008.
  3-Amino-2-oxopropyl phosphate => Pyridoxine phosphate. 3-Amino-2-oxopropyl phosphate + 1-Deoxy-D-xylulose 5-phosphate <=> Pyridoxine phosphate + Orthophosphate + 2 H2O (R05838, EC 2.6.99.2). Catalysed by pyridoxine 5-phosphate synthase: Dester_0914.
  Pimelate => Pimeloyl-CoA. ATP + Pimelate + CoA <=> AMP + Diphosphate + Pimeloyl-CoA (R03209, EC 6.2.1.14). Catalysed by 6-carboxyhexanoate--CoA ligase: Dester_0730.
  GTP => (8S)-3',8-Cyclo-7,8-dihydroguanosine 5'-triphosphate. GTP + S-Adenosyl-L-methionine + Reduced acceptor <=> (8S)-3',8-Cyclo-7,8-dihydroguanosine 5'-triphosphate + 5'-Deoxyadenosine + L-Methionine + Acceptor (R09394, EC 4.1.99.22). Catalysed by GTP 3',8-cyclase: Dester_0824.
  (8S)-3',8-Cyclo-7,8-dihydroguanosine 5'-triphosphate => Precursor Z. (8S)-3',8-Cyclo-7,8-dihydroguanosine 5'-triphosphate + H2O <=> Precursor Z + Diphosphate (R11372, EC 4.6.1.17). Catalysed by cyclic pyranopterin monophosphate synthase: Dester_0823.
  Adenylated molybdopterin => Molybdoenzyme molybdenum cofactor. Adenylated molybdopterin + Molybdate <=> Molybdoenzyme molybdenum cofactor + AMP + H2O (R09735, EC 2.10.1.1). Catalysed by molybdopterin molybdotransferase: Dester_0825.
  8-Amino-7-(carboxyamino)nonanoate => Dethiobiotin. 8-Amino-7-(carboxyamino)nonanoate + ATP <=> Dethiobiotin + ADP + Orthophosphate (R12934, EC 6.3.3.3). Catalysed by dethiobiotin synthetase: Dester_1299.
  Fe-coproporphyrin III => Heme. Fe-coproporphyrin III + 2 S-Adenosyl-L-methionine <=> Heme + 2 CO2 + 2 5'-Deoxyadenosine + 2 L-Methionine (R12002, EC 1.3.98.6). Catalysed by AdoMet-dependent heme synthase: Dester_0271.
  Chorismate => 4-Amino-4-deoxychorismate. Chorismate + L-Glutamine <=> 4-Amino-4-deoxychorismate + L-Glutamate (R01716, EC 2.6.1.85). Catalysed by para-aminobenzoate synthetase component I: Dester_0610.
  GTP => 7,8-Dihydroneopterin 3'-triphosphate. GTP + H2O <=> 7,8-Dihydroneopterin 3'-triphosphate + Formate (R00424, EC 3.5.4.16). Catalysed by GTP cyclohydrolase IA: Dester_1040.
  7,8-Dihydroneopterin 3'-triphosphate => 6-Pyruvoyltetrahydropterin. 7,8-Dihydroneopterin 3'-triphosphate <=> 6-Pyruvoyltetrahydropterin + Triphosphate (R04286, EC 4.2.3.12). Catalysed by 6-pyruvoyltetrahydropterin/6-carboxytetrahydropterin synthase: Dester_0782.
  4-Methyl-5-(2-phosphooxyethyl)thiazole + 4-Amino-5-hydroxymethyl-2-methylpyrimidine diphosphate => Thiamin monophosphate. 4-Amino-5-hydroxymethyl-2-methylpyrimidine diphosphate + 4-Methyl-5-(2-phosphooxyethyl)thiazole <=> Diphosphate + Thiamin monophosphate (R03223, EC 2.5.1.3). Catalysed by thiamine-phosphate pyrophosphorylase: Dester_0510.
  NAD+ => NADP+. ATP + NAD+ <=> ADP + NADP+ (R00104, EC 2.7.1.23). Catalysed by NAD+ kinase: Dester_1498.
  6-Hydroxymethyl-7,8-dihydropterin diphosphate => N-[(7,8-Dihydropterin-6-yl)methyl]-4-(beta-D-ribofuranosyl)aniline 5'-phosphate. 6-Hydroxymethyl-7,8-dihydropterin diphosphate + 4-(beta-D-Ribofuranosyl)aniline 5'-phosphate <=> N-[(7,8-Dihydropterin-6-yl)methyl]-4-(beta-D-ribofuranosyl)aniline 5'-phosphate + Diphosphate (R10339, EC 2.5.1.105). Catalysed by 7,8-dihydropterin-6-yl-methyl-4-(beta-D-ribofuranosyl)aminobenzene 5'-phosphate synthase: Dester_0131.
  Tetrahydrofolate <=> THF-L-glutamate. ATP + Tetrahydrofolate + L-Glutamate <=> ADP + Orthophosphate + THF-L-glutamate (R00942, EC 6.3.2.17). Catalysed by dihydrofolate synthase / folylpolyglutamate synthase: Dester_1349.
  UDP-glucuronate <=> UDP-D-galacturonate (R01385, EC 5.1.3.6). Catalysed by UDP-glucuronate 4-epimerase: Dester_1453.
  4-Amino-5-hydroxymethyl-2-methylpyrimidine => 4-Amino-2-methyl-5-(phosphooxymethyl)pyrimidine. ATP + 4-Amino-5-hydroxymethyl-2-methylpyrimidine <=> ADP + 4-Amino-2-methyl-5-(phosphooxymethyl)pyrimidine (R03471, EC 2.7.1.49). Catalysed by hydroxymethylpyrimidine/phosphomethylpyrimidine kinase: Dester_1048.
  L-Methionine => S-Adenosyl-L-methionine. Orthophosphate + Diphosphate + S-Adenosyl-L-methionine <=> ATP + L-Methionine + H2O (R00177, EC 2.5.1.6). Catalysed by S-adenosylmethionine synthetase: Dester_0803.
  Nicotinamide => Nicotinate. Nicotinamide + H2O <=> Nicotinate + Ammonia (R01268, EC 3.5.1.19). Catalysed by nicotinamidase/pyrazinamidase: Dester_0479.
  Nicotinate => Nicotinate D-ribonucleotide. Nicotinate D-ribonucleotide + Diphosphate + ADP + Orthophosphate <=> Nicotinate + 5-Phospho-alpha-D-ribose 1-diphosphate + ATP + H2O + H+ (R01724, EC 6.3.4.21). Catalysed by nicotinate phosphoribosyltransferase: Dester_0408.
  Cob(I)alamin => Cobamide coenzyme. ATP + Cob(I)alamin <=> Triphosphate + Cobamide coenzyme (R01492, EC 2.5.1.17). Catalysed by cob(I)alamin adenosyltransferase: Dester_0300.
  THF-polyglutamate <=> THF-polyglutamate. ATP + THF-polyglutamate(n) + L-Glutamate <=> ADP + Orthophosphate + THF-polyglutamate(n+1) (R04241, EC 6.3.2.17). Catalysed by dihydrofolate synthase / folylpolyglutamate synthase: Dester_1349.

Other genes on the map:
  Dester_0338: 2-amino-4-hydroxy-6-hydroxymethyldihydropteridine pyrophosphokinase [K00950; EC 2.7.6.3]

Modules complete in this genome:
  Adenine ribonucleotide biosynthesis, IMP => ADP,ATP (M00049)
  Pyrimidine ribonucleotide biosynthesis, UMP => UDP/UTP,CDP/CTP (M00052)
  NAD biosynthesis, aspartate => quinolinate => NAD (M00115)
  Pantothenate biosynthesis, valine/L-aspartate => pantothenate (M00119)
  Coenzyme A biosynthesis, pantothenate => CoA (M00120)
  Biotin biosynthesis, pimeloyl-ACP/CoA => biotin (M00123)
  Biotin biosynthesis, BioW pathway, pimelate => pimeloyl-CoA => biotin (M00577)
  Thiamine biosynthesis, archaea, AIR (+ NAD+) => TMP/TPP (M00896)
